SRR9274718.asm1 (Gibbons-Lab/2021_microbiome_course_data): Transport, extracellular
Organism: an organism or community that the file does not name
45 reactions and 27 genes.
The model file names no subsystems; reactions are grouped by the subsystem or pathway that their identifiers have in BiGG, VMH, KEGG or MetaCyc, so a group may be only a fragment of its pathway.

1. Assumed Passive Diffusion into Extracellular Space
   (R)-Propane-1,2-diol [cytosol] <=> (R)-Propane-1,2-diol [extracellular space]

2. L arabinitol transport via passive diffusion
   L Arabinitol [extracellular space] <=> L Arabinitol [cytosol]

3. 4 aminobutyrate reversible transport in via proton symport
   4-Aminobutanoate [extracellular space] + H+ [extracellular space] => 4-Aminobutanoate [cytosol] + H+ [cytosol]
   Genes: k141_41_79

4. Acetaldehyde reversible transport
   Acetaldehyde [extracellular space] <=> Acetaldehyde [cytosol]
   Genes: none (spontaneous)

5. N-acetyl-D-mannosamine transport via PTS
   N-Acetyl-D-mannosamine [extracellular space] + Phosphoenolpyruvate [cytosol] => N-Acetyl-D-mannosamine 6-phosphate [cytosol] + Pyruvate [cytosol]
   Genes: k141_6_363

6. N-acetylneuraminate proton symport
   N-Acetylneuraminate [extracellular space] + H+ [extracellular space] => N-Acetylneuraminate [cytosol] + H+ [cytosol]
   Genes: k141_35_39

7. 2 oxoglutarate reversible transport via symport
   2-Oxoglutarate [extracellular space] + H+ [extracellular space] => 2-Oxoglutarate [cytosol] + H+ [cytosol]
   Genes: k141_6_214 or k141_6_471

8. L alanine reversible transport via proton symport
   L-Alanine [extracellular space] + H+ [extracellular space] => L-Alanine [cytosol] + H+ [cytosol]
   Genes: k141_6_441

9. Alanine-Sodium symporter
   L-Alanine [extracellular space] + Sodium [extracellular space] => L-Alanine [cytosol] + Sodium [cytosol]
   Genes: k141_6_232 or k141_6_36 or k141_6_441

10. L arganine reversible transport via proton symport
   L-Arginine [extracellular space] + H+ [extracellular space] => L-Arginine [cytosol] + H+ [cytosol]
   Genes: k141_41_79 or k141_6_36

11. ARGtiDF
   L-Arginine [extracellular space] <=> L-Arginine [cytosol]
   Genes: k141_6_232 or k141_6_36

12. Benzoate transport (diffusion)
   Benzoate [extracellular space] <=> Benzoate [cytosol]
   Genes: none (spontaneous)

13. CO2 transporter via diffusion
   CO2 [extracellular space] <=> CO2 [cytosol]
   Genes: none (spontaneous)

14. Deoxycytidine transport in via proton symport
   Deoxycytidine [extracellular space] + H+ [extracellular space] => Deoxycytidine [cytosol] + H+ [cytosol]

15. Deoxyribose transport via ABC system
   ATP [cytosol] + Deoxyribose [extracellular space] + H2O [cytosol] => ADP [cytosol] + Deoxyribose [cytosol] + H+ [cytosol] + Phosphate [cytosol]
   Genes: k141_44_74

16. Ethanolamine transport via diffusion  extracellular
   Ethanolamine [extracellular space] <=> Ethanolamine [cytosol]

17. Iron  II  transport
   Fe2+ [extracellular space] => Fe2+ [cytosol]
   Genes: k141_29_64 or k141_39_9

18. Glycoaldehydye reversible transport
   Glycolaldehyde [extracellular space] <=> Glycolaldehyde [cytosol]

19. Glyceraldehyde facilitated diffusion
   D-Glyceraldehyde [extracellular space] <=> D-Glyceraldehyde [cytosol]
   Genes: k141_41_32

20. Glycolate transport via diffusion
   Glycolate [extracellular space] <=> Glycolate [cytosol]

21. Glycerol transport via channel
   Glycerol [cytosol] <=> Glycerol [extracellular space]
   Genes: k141_41_32

22. Glycine reversible transport via proton symport
   Glycine [extracellular space] + H+ [extracellular space] => Glycine [cytosol] + H+ [cytosol]
   Genes: k141_6_441 or k141_6_454

23. Guanine reversible transport via proton symport
   Guanine [extracellular space] + H+ [extracellular space] => Guanine [cytosol] + H+ [cytosol]
   Genes: k141_6_246

24. H2O transport via diffusion
   H2O [extracellular space] <=> H2O [cytosol]
   Genes: k141_41_32 (can also be spontaneous)

25. Hypoxanthine reversible transport via proton symport
   H+ [extracellular space] + Hypoxanthine [extracellular space] => H+ [cytosol] + Hypoxanthine [cytosol]
   Genes: k141_6_246

26. Potassium reversible transport  via proton symport
   H+ [extracellular space] + Potassium [extracellular space] => H+ [cytosol] + Potassium [cytosol]
   Genes: k141_29_134 or k141_29_135

27. L lysine reversible transport via proton symport
   H+ [extracellular space] + L-Lysine [extracellular space] => H+ [cytosol] + L-Lysine [cytosol]
   Genes: k141_41_79

28. LYStiDF
   L-Lysine [extracellular space] <=> L-Lysine [cytosol]
   Genes: k141_41_79 or k141_6_232 or k141_6_36

29. Maltotetraose transport via ABC system, EC 3.6.3
   ATP [cytosol] + H2O [cytosol] + Maltotetraose [extracellular space] => ADP [cytosol] + H+ [cytosol] + Maltotetraose [cytosol] + Phosphate [cytosol]
   Genes: k141_36_48 and k141_36_49

30. Maltose transport in via proton symport
   H+ [extracellular space] + Maltose [extracellular space] => H+ [cytosol] + Maltose [cytosol]
   Genes: k141_35_39

31. D mannose transport in via proton symport
   H+ [extracellular space] + D-Mannose [extracellular space] => H+ [cytosol] + D-Mannose [cytosol]
   Genes: k141_34_33 or k141_35_39 or k141_36_16

32. Sodium proton antiporter  HNA is 11
   H+ [extracellular space] + Sodium [cytosol] => H+ [cytosol] + Sodium [extracellular space]
   Genes: k141_35_11 or k141_39_34 or k141_6_452

33. Ammonia reversible transport
   Ammonium [extracellular space] <=> Ammonium [cytosol]
   Genes: k141_6_412

34. Octadecenoate  n C181  transport in via uniport
   Octadecenoate (n-C18:1) [extracellular space] <=> Octadecenoate (n-C18:1) [cytosol]

35. Heme transport
   Protoheme [extracellular space] <=> Protoheme [cytosol]

36. L proline reversible transport via proton symport
   H+ [extracellular space] + L-Proline [extracellular space] => H+ [cytosol] + L-Proline [cytosol]
   Genes: k141_6_454 or k141_6_528

37. Na+/Proline-L symporter
   Sodium [extracellular space] + L-Proline [extracellular space] => Sodium [cytosol] + L-Proline [cytosol]
   Genes: k141_6_528

38. Spermidine transport in via proton antiport
   H+ [extracellular space] + Spermidine [cytosol] => H+ [cytosol] + Spermidine [extracellular space]

39. Sucrose transport in via proton symport
   H+ [extracellular space] + Sucrose [extracellular space] => H+ [cytosol] + Sucrose [cytosol]
   Genes: k141_35_39

40. Uracil transport via facilated diffusion
   Uracil [extracellular space] <=> Uracil [cytosol]
   Genes: k141_30_35

41. Urea transport via facilitate diffusion
   Urea [extracellular space] <=> Urea [cytosol]
   Genes: k141_41_32

42. D xylose reversible transport
   D-Xylose [extracellular space] <=> D-Xylose [cytosol]
   Genes: k141_34_33 or k141_3_3

43. Ornithine transport via diffusion
   Ornithine [extracellular space] <=> Ornithine [cytosol]
   Genes: k141_6_232 or k141_6_36

44. Putrescine/ornithine antiporter
   Ornithine [cytosol] + Putrescine [extracellular space] <=> Ornithine [extracellular space] + Putrescine [cytosol]
   Genes: k141_6_232

45. Orntithine reversible transport in via proton symport
   H+ [extracellular space] + Ornithine [extracellular space] => H+ [cytosol] + Ornithine [cytosol]
   Genes: k141_41_79